SRR9222405.asm1 (Gibbons-Lab/2021_microbiome_course_data): Exchange and demand reactions
Organism: an organism or community that the file does not name
237 reactions.

Boundary reactions, cytosol, leaves the system: S-Adenosyl-4-methylthio-2-oxobutanoate; Lipoate (protein bound); Siroheme.
Boundary reactions, extracellular space, both ways: 1,4-alpha-D-glucan; 2,5-diketo-D-gluconate; 2-Aminoethylphosphonate; N 2 methyl 3 5 dinitrophenyl 4 methyl 3 5 dinitroaniline; 2 methylpropanoic acid; N N bis 3 5 dinitrotolyl amine; 3 AMP; 3 CMP; Guanosine 3 phosphate; 3 methylbutanoic acid; 3 UMP; 4-Aminobutanoate; 4-Amino-5-hydroxymethyl-2-methylpyrimidine; 4-Hydroxybenzoate; Trans 4 Hydroxy L proline; 5-Dehydro-D-gluconate; 5'-deoxyribose; 5-Methylthio-D-ribose; L-alanine-L-glutamate; Alpha L Arabinan; 3 hydroxy cis myristol 7 en; 3 Hydroxydodecanoic 5 en acid; 3 Hydroxyphenylbutanoic acid; 3 Hydroxy 10 phenyldecanoic acid; 3 Hydroxy 7 phenylheptanoic acid; 3 Hydroxy 6 phenylhexanoic acid; 3 Hydroxy 8 phenyloctanoic acid; 3 Hydroxypentanoic acid; 3 hydroxy 5Z 8Z tetradecedienic acid; 4-aminobenzoate-glutamate; L Arabinitol; L Arabinitol; Acetaldehyde; R Acetoin; Adenine; Adenosine; D-Alanine; L-Alanine; D-Alanyl-D-alanine; Alginate 5 units of D mannuronate completelly acetylated; D-Allose; D Arabinose; L-Arabinose; Alpha-L-Arabinan (3 subunits); L-Arginine; L-Asparagine; L-Aspartate; R R 2 3 Butanediol; Biotin; Benzoate; Benzaldehyde; Calcium; L-Carnosine; Cellobiose; Choline; Choline sulfate; N,N'-diacetylchitobiose; Trans-Cinnamate; Citrate; Chloride; CO2; Carbon monoxide; Co2+; Copper; L-Cysteine; Cytidine; Deoxyadenosine; Decanoate (n-C10:0); Deoxycytidine; Dextrin; Deoxyguanosine; Deoxyinosine; Deoxyribose; Deoxyuridine; Enterochelin; Ethanolamine; Formaldehyde; Fe2+; Iron (Fe3+); Fe(III)dicitrate; Ferrypyoverdine P putida KT2440 specific; Fe-enterobactin; Folate; D-Fructose; D-Fructuronate; L-Fucose; Fumarate; D-Glucose 1-phosphate; Sn-Glycero-3-phosphocholine; Glycerophosphoglycerol; Glycerophosphoserine; Beta D-Galactose; D-Galactose; D-Galactarate; D Galactarate; Galactomannan(n=4 repeat units mannose, alpha-1,4 man); Galactomannan(n=6 repeat units mannose, alpha-1,4 man); Galactitol; D-Galacturonate; D-Glucose; Glucomannan (n=4 repeat units, glc beta-1,4 man); Glucomannan (n=6 repeat units, glc beta-1,4 man); D Gluconate; D-Gluconate; D-Glucuronate; L-Glutamine; L-Glutamate; Beta-1,3/1,4-glucan (Barley, n=4, Glc beta1->3,4 Glc); Beta-1,3/1,4-glucan (Barley, n=6, Glc beta1->3,4 Glc); Glycine; D-Glyceraldehyde; Glycine betaine; Glycerol 3-phosphate; Glycerol; Reduced glutathione; Guanine; Hydrogen; Hydrogen peroxide; H2O; Hydrogen sulfide; H+; Hydroxylamine; Bicarbonate; L-Histidine; Hexanoate (n-C6:0); Hypoxanthine; Isobutanol; L-Idonate; L-Isoleucine; Indole; Myo-Inositol; Inosine; Iron bound extracellular staphyloferrin A; Iron bound extracellular staphyloferrin B; Potassium; L-Lactate; Lactose; L-Leucine; Lipoate; Laminaribiose; L-Lysine; L-Lyxose; M-Xylene; D-Malate; L-Malate; D-Mannose; Mannobiose (beta-1,4); Mannotriose (beta-1,4); Mannotetraose; Methanol.
Boundary reactions, extracellular space, both ways: D-Methionine; L-Methionine; 1-O-methyl-Beta-D-glucuronate; L methionine R oxide; L Methionine S oxide; L-methionine-R-sulfoxide; L-Methionine Sulfoxide; Magnesium; Manganese; Molybdate; Methanesulfonate; Nitrogen; Ammonium; Nitrite; Nitrate; Nitric oxide; O2; Octadecenoate (n-C18:1); Octanoate (n-C8:0); Ornithine; Oxalate; P-methyltoluene; Phenylacetaldehyde; Phenylethyl alcohol; Phenethylamine; L-Phenylalanine; Protoheme; Phosphate; Pimelate; Diphosphate; 1-Propanol; L-Proline; L-Prolinylglycine; O-Phospho-L-serine; Pentanoate; Putrescine; Pyoverdine P putida specific; Alpha-D-Ribose 5-phosphate; Raffinose; D-Ribose; Riboflavin C17H20N4O6; L-Rhamnose; Sulfur; Salmochelin-S4; Salmochelin-S4-Fe-III; D-Sorbitol; Selenate; D-Serine; L-Serine; Siroheme; Selenite; Sulfite; Sulfate; Spermidine; Staphyloferrin A; Staphyloferrin B; Succinate; D-tartrate; Taurine; Tetrathionate; Thiamin; L-Threonine; L-Threonine O-3-phosphate; Thymine; Thymidine; 2 4 6 Trinitrotoluene; Toluene; L-Tryptophan; Thiosulfate; L-Tyrosine; UDP-N-acetyl-D-glucosamine; Undecaprenyl diphosphate; Undecaprenyl phosphate; Uracil; Urate; Urea; Uridine; L-Valine; Xanthine; Xylotriose; D-Xylose; Xylan (4 backbone units, 1 glcur side chain); Xylobiose; Zinc.